One subsystem of filtered-Reactions.tbl (DriesClose/Validation-PaRMMoSaHN), a genome-scale metabolic model of an organism or community that the file does not name: 5 reactions and 1 gene.

1. GTP 7,8-8,9-dihydrolase, EC 3.5.4.16
   H2O + GTP → 2 H+ + Formate + 7,8-Dihydroneopterin 3'-triphosphate  (cytosol)
   Genes: EABAIN_06155

2. formamidopyrimidine nucleoside triphosphate amidohydrolase, EC 3.5.4.16
   H2O + Formamidopyrimidine nucleoside triphosphate ⇌ H+ + Formate + 2,5-Diaminopyrimidine nucleoside triphosphate  (cytosol)
   Genes: EABAIN_06155

3. 2,5-Diaminopyrimidine nucleoside triphosphate mutase, EC 3.5.4.16
   2,5-Diaminopyrimidine nucleoside triphosphate ⇌ 2,5-Diamino-6-(5'-triphosphoryl-3',4'-trihydroxy-2'-oxopentyl)- amino-4-oxopyrimidine  (cytosol)
   Genes: EABAIN_06155

4. 2-Amino-4-hydroxy-6-(erythro-1,2,3-trihydroxypropyl) dihydropteridine triphosphate hydrolase, EC 3.5.4.16
   2,5-Diamino-6-(5'-triphosphoryl-3',4'-trihydroxy-2'-oxopentyl)- amino-4-oxopyrimidine → H2O + 7,8-Dihydroneopterin 3'-triphosphate  (cytosol)
   Genes: EABAIN_06155

5. GTP 8,9-hydrolase, EC 3.5.4.16
   H2O + GTP → H+ + Formamidopyrimidine nucleoside triphosphate  (cytosol)
   Genes: EABAIN_06155

Subsystem: tetrahydromonapterin biosynthesis